tetradecanoate biosynthesis (mitochondria) in an organism or community that the file does not name
Subsystem of 2_gapfilling_blastp (AuReMe/MeneVal), a genome-scale metabolic model of an organism or community that the file does not name. It holds 12 reactions and 2 genes.

- an acetoacetyl-[acp] + NADPH + H+ -> a (3R)-3-hydroxybutanoyl-[acp] + NADP+ in the cytosol. acetoacetyl-[acyl-carrier protein] reductase, encoded by c1187.
- a (3R)-3-hydroxybutanoyl-[acp] -> H2O + a (2E)-but-2-enoyl-[acp] in the cytosol. (3R)-3-hydroxybutanoyl-[acyl-carrier-protein] hydratase, encoded by c1090.
- a 3-oxohexanoyl-[acp] + H+ + NADPH -> a (3R)-3-hydroxyhexanoyl-[acp] + NADP+ in the cytosol. 3-hydroxyhexanoyl-[acyl-carrier protein] reductase, encoded by c1187.
- a (3R)-3-hydroxyhexanoyl-[acp] -> a (2E)-hex-2-enoyl-[acp] + H2O in the cytosol. 3-hydroxydecanoyl-[acyl-carrier-protein] dehydratase, encoded by c1090.
- a 3-oxooctanoyl-[acp] + H+ + NADPH -> a (3R)-3-hydroxyoctanoyl-[acp] + NADP+ in the cytosol. 3-oxo-octanoyl-[acyl-carrier protein] reductase, encoded by c1187.
- a (3R)-3-hydroxyoctanoyl-[acp] -> a (2E)-oct-2-enoyl-[acp] + H2O in the cytosol. 3-hydroxydecanoyl-[acyl-carrier-protein] dehydratase, encoded by c1090.
- a 3-oxodecanoyl-[acp] + NADPH + H+ -> a (3R)-3-hydroxydecanoyl-[acp] + NADP+ in the cytosol. 3-oxo-decanoyl-[acyl-carrier protein] reductase, encoded by c1187.
- a (3R)-3-hydroxydecanoyl-[acp] -> a (2E)-dec-2-enoyl-[acp] + H2O in the cytosol. 3-hydroxydecanoyl-[acyl-carrier-protein] dehydratase, encoded by c1090.
- a 3-oxododecanoyl-[acp] + NADPH + H+ -> a (3R)-3-hydroxydodecanoyl-[acp] + NADP+ in the cytosol. 3-oxo-dodecanoyl-[acyl-carrier protein] reductase, encoded by c1187.
- a (3R)-3-hydroxydodecanoyl-[acp] -> a (2E)-dodec-2-enoyl-[acp] + H2O in the cytosol. 3-hydroxydecanoyl-[acyl-carrier-protein] dehydratase, encoded by c1090.
- a 3-oxotetradecanoyl-[acp] + NADPH + H+ -> a (3R)-3-hydroxytetradecanoyl-[acp] + NADP+ in the cytosol. 3-oxo-meristoyl-[acyl-carrier protein] reductase, encoded by c1187.
- a (3R)-3-hydroxytetradecanoyl-[acp] -> a (2E)-tetradec-2-enoyl-[acp] + H2O in the cytosol. 3-hydroxydecanoyl-[acyl-carrier-protein] dehydratase, encoded by c1090.

Genes: c1090, c1187